One subsystem of EMBL GEMs secondary endosymbiont of Ctenarytaina eucalypti, a genome-scale metabolic model of secondary endosymbiont of Ctenarytaina eucalypti: 6 reactions and 4 genes.
The model file names no subsystems; reactions are grouped by the subsystem or pathway that their identifiers have in BiGG, VMH, KEGG or MetaCyc, so a group may be only a fragment of its pathway.

1. Anthranilate phosphoribosyltransferase, EC 2.4.2.18
   Anthranilate + 5-Phospho-alpha-D-ribose 1-diphosphate => Diphosphate + N-(5-Phospho-D-ribosyl)anthranilate  (cytosol)
   Genes: WP_014888423.1

2. Phosphoribosylanthranilate isomerase (irreversible), EC 5.3.1.24
   N-(5-Phospho-D-ribosyl)anthranilate => 1-(2-Carboxyphenylamino)-1-deoxy-D-ribulose 5-phosphate  (cytosol)
   Genes: WP_014888424.1

3. Indole-3-glycerol-phosphate synthase, EC 4.1.1.48
   1-(2-Carboxyphenylamino)-1-deoxy-D-ribulose 5-phosphate + H+ => C'-(3-Indolyl)-glycerol 3-phosphate + CO2 + H2O  (cytosol)
   Genes: WP_014888424.1

4. Tryptophan synthase (indoleglycerol phosphate), EC 4.2.1.20
   C'-(3-Indolyl)-glycerol 3-phosphate + L-Serine => Glyceraldehyde 3-phosphate + H2O + L-Tryptophan  (cytosol)
   Genes: WP_014888425.1 and WP_014888426.1

5. Tryptophan synthase (indoleglycerol phosphate), EC 4.2.1.20
   C'-(3-Indolyl)-glycerol 3-phosphate => Glyceraldehyde 3-phosphate + Indole  (cytosol)
   Genes: WP_014888425.1 and WP_014888426.1

6. Tryptophan synthase (indole), EC 4.2.1.20
   Indole + L-Serine => H2O + L-Tryptophan  (cytosol)
   Genes: WP_014888425.1 and WP_014888426.1

Genes: WP_014888423.1, WP_014888424.1, WP_014888425.1, WP_014888426.1

Subsystem: Tyrosine, Tryptophan, and Phenylalanine Metabolism